Cardiolipin Biosynthesis CL(a-13:0/i-18:0/a-17:0/i-15:0) (SMP0047254, PW048160)

Organism: Homo sapiens
Category: Metabolite Pathway / Disease

Description:
Cardiolipin (CL) is an important component of the inner mitochondrial membrane where it constitutes about 20% of the total lipid composition. It is essential for the optimal function of numerous enzymes that are involved in mitochondrial energy metabolism. (Wikipedia) Cardiolipin biosynthesis occurs mainly in the mitochondria, but there also exists an alternative synthesis route for CDP-diacylglycerol that takes place in the endoplasmic reticulum. This second route may supplement this pathway. All membrane-localized enzymes are coloured dark green in the image. First, dihydroxyacetone phosphate (or glycerone phosphate) from glycolysis is used by the cytosolic enzyme glycerol-3-phosphate dehydrogenase [NAD(+)] to synthesize sn-glycerol 3-phosphate. Second, the mitochondrial outer membrane enzyme glycerol-3-phosphate acyltransferase esterifies an acyl-group to the sn-1 position of sn-glycerol 3-phosphate to form 1-acyl-sn-glycerol 3-phosphate (lysophosphatidic acid or LPA). Third, the enzyme 1-acyl-sn-glycerol-3-phosphate acyltransferase converts LPA into phosphatidic acid (PA or 1,2-diacyl-sn-glycerol 3-phosphate) by esterifying an acyl-group to the sn-2 position of the glycerol backbone. PA is then transferred to the inner mitochondrial membrane to continue cardiolipin synthesis. Fourth, magnesium-dependent phosphatidate cytidylyltransferase catalyzes the conversion of PA into CDP-diacylglycerol. Fifth, CDP-diacylglycerol--glycerol-3-phosphate 3-phosphatidyltransferase synthesizes phosphatidylglycerophosphate (PGP). Sixth, phosphatidylglycerophosphatase and protein-tyrosine phosphatase dephosphorylates PGP to form phosphatidylglycerol (PG). Last, cardiolipin synthase catalyzes the synthesis of cardiolipin by transferring a phosphatidyl group from a second CDP-diacylglycerol to PG. It requires a divalent metal cation cofactor. Newly synthesized cardiolipins undergo remodeling, a process carried out by the enzyme tafazzin. A mutated tafazzin gene disrupts this post-synthetic remodeling and causes Barth syndrome (BTHS), an X-linked human disease (PMID: 16973164). BTHS patients seem to lack acyl specificity and consequently, many potential cardiolipin species can exist (PMID: 16226238).

Proteins:
Phosphatidate cytidylyltransferase 2 (CDS2, O95674); Cardiolipin synthase (CRLS1, Q9UJA2); CDP-diacylglycerol--glycerol-3-phosphate 3-phosphatidyltransferase, mitochondrial (PGS1, Q32NB8); Glycerol-3-phosphate acyltransferase 1, mitochondrial (GPAM, Q9HCL2); Glycerol-3-phosphate dehydrogenase [NAD(+)], cytoplasmic (GPD1, P21695); Phosphatidylglycerophosphatase and protein-tyrosine phosphatase 1 (PTPMT1, Q8WUK0); 1-acyl-sn-glycerol-3-phosphate acyltransferase epsilon (AGPAT5, Q9NUQ2)

Metabolites:
Anteisotridecanoyl-CoA; CDP-DG(a-13:0/i-18:0); CDP-DG(a-17:0/i-15:0); CL(a-13:0/i-18:0/a-17:0/i-15:0); Coenzyme A; Cytidine monophosphate; Cytidine triphosphate; Dihydroxyacetone phosphate; Glycerol 3-phosphate; Hydrogen Ion; Isooctadecanoyl-CoA; LPA(a-13:0/0:0); NAD; NADH; PA(a-13:0/i-18:0); PG(a-13:0/i-18:0); PGP(a-13:0/i-18:0); Phosphate; Pyrophosphate; Water

Reactions:
1. NADH + Dihydroxyacetone phosphate + Hydrogen Ion => NAD + Glycerol 3-phosphate; catalyst: Glycerol-3-phosphate dehydrogenase [NAD(+)], cytoplasmic (GPD1)
2. Anteisotridecanoyl-CoA + Glycerol 3-phosphate => Coenzyme A + LPA(a-13:0/0:0); catalyst: Glycerol-3-phosphate acyltransferase 1, mitochondrial (GPAM)
3. Isooctadecanoyl-CoA + LPA(a-13:0/0:0) => Coenzyme A + PA(a-13:0/i-18:0); catalyst: 1-acyl-sn-glycerol-3-phosphate acyltransferase epsilon (AGPAT5)
4. Cytidine triphosphate + PA(a-13:0/i-18:0) => CDP-DG(a-13:0/i-18:0) + Pyrophosphate; catalyst: Phosphatidate cytidylyltransferase 2 (CDS2); EC 2.7.7.41
5. CDP-DG(a-13:0/i-18:0) + Glycerol 3-phosphate => Cytidine monophosphate + PGP(a-13:0/i-18:0); catalyst: CDP-diacylglycerol--glycerol-3-phosphate 3-phosphatidyltransferase, mitochondrial (PGS1); EC 2.7.8.5
6. Water + PGP(a-13:0/i-18:0) => PG(a-13:0/i-18:0) + Phosphate; catalyst: Phosphatidylglycerophosphatase and protein-tyrosine phosphatase 1 (PTPMT1)
7. CDP-DG(a-17:0/i-15:0) + PG(a-13:0/i-18:0) => Cytidine monophosphate + CL(a-13:0/i-18:0/a-17:0/i-15:0); catalyst: Cardiolipin synthase (CRLS1)

Linked pathways:
Glycolysis via Dihydroxyacetone phosphate

References:
PMID 16678169, PMID 21173190, PMID 22409430, PMID 18238778, PMID 16460752, PMID 24549054, PMID 7772607, PMID 14702039, PMID 17974005